One subsystem of Lactobacillus paracasei strain DPC4536 (Tjmoutinho/Lactobacillus), a genome-scale metabolic model of Lacticaseibacillus paracasei: 3 reactions and 5 genes.
The model file names no subsystems; reactions are grouped by the subsystem or pathway that their identifiers have in BiGG, VMH, KEGG or MetaCyc, so a group may be only a fragment of its pathway.

1. glycerol:NAD+ 2-oxidoreductase, EC 1.1.1.6
   NAD + Glycerol <-> NADH + H+ + Glycerone  (cytosol)
   Genes: 1597__SBML_DOTsSBML_DOT__peg_._2921 or 1597__SBML_DOTsSBML_DOT__peg_._2921

2. ATP:glycerol 3-phosphotransferase, EC 2.7.1.30
   ATP + Glycerol <-> ADP + H+ + Glycerol-3-phosphate  (cytosol)
   Genes: 1597__SBML_DOTsSBML_DOT__peg_._2646 or 1597__SBML_DOTsSBML_DOT__peg_._546

3. Glycerol:NAD+ oxidoreductase, EC 1.1.1.-, 1.1.1.1, 1.1.1.21
   NAD + Glycerol <-> NADH + H+ + D-Glyceraldehyde  (cytosol)
   Genes: 1597__SBML_DOTsSBML_DOT__peg_._2195 or 1597__SBML_DOTsSBML_DOT__peg_._713

Subsystem: Glycerolipid metabolism